# Integrated stress response (ISR) signaling pathway - Halomonas sp. 'Soap Lake #7'
KEGG pathway haso04156
Organism: Halomonas sp. 'Soap Lake #7' (Prokaryotes > Bacteria > other Gammaproteobacteria > Halomonas)
Derived from the reference map by orthology, which does not show that the pathway is active here.
Only part of this genome's gene assignments is listed here.
Class: Cellular Processes > Cell growth and death

[Genes]
- B2G49_06510: chaperonin GroL [K04077; EC 5.6.1.7]
- B2G49_15535: gamma-glutamylcyclotransferase [K07232; EC 4.3.2.7]
